Lactobacillus backii strain L101 (Tjmoutinho/Lactobacillus): Pentose phosphate pathway
Organism: Loigolactobacillus backii
14 reactions and 15 genes.
The model file names no subsystems; reactions are grouped by the subsystem or pathway that their identifiers have in BiGG, VMH, KEGG or MetaCyc, so a group may be only a fragment of its pathway.

1. ATP:D-ribose 5-phosphotransferase (rxn00772_c), EC 2.7.1.15
   ATP + D-Ribose <=> ADP + H+ + ribose-5-phosphate  (cytosol)
   Genes: 375175__SBML_DOTUSBML_DOT__peg_._1389

2. ATP:D-ribose-5-phosphate diphosphotransferase (rxn00770_c), EC 2.7.6.1
   ATP + ribose-5-phosphate <=> AMP + H+ + PRPP  (cytosol)
   Genes: 375175__SBML_DOTUSBML_DOT__peg_._1300 or 375175__SBML_DOTUSBML_DOT__peg_._1732

3. Sedoheptulose-7-phosphate:D-glyceraldehyde-3-phosphate glycolaldehyde transferase (rxn01200_c), EC 2.2.1.1
   Glyceraldehyde3-phosphate + Sedoheptulose7-phosphate <=> ribose-5-phosphate + D-Xylulose5-phosphate  (cytosol)
   Genes: 375175__SBML_DOTUSBML_DOT__peg_._2181

4. D-Ribose 1,5-phosphomutase (rxn00778_c), EC 5.4.2.2, 5.4.2.7
   Ribose 1-phosphate <=> ribose-5-phosphate  (cytosol)
   Genes: 375175__SBML_DOTUSBML_DOT__peg_._1281

5. D-Ribulose-5-phosphate 3-epimerase (rxn01116_c), EC 5.1.3.1
   D-Ribulose5-phosphate <=> D-Xylulose5-phosphate  (cytosol)
   Genes: 375175__SBML_DOTUSBML_DOT__peg_._568 or 375175__SBML_DOTUSBML_DOT__peg_._368

6. D-Xylulose 5-phosphate D-glyceraldehyde-3-phosphate-lyase (adding phosphate; acetyl-phosphate-forming) (rxn01187_c), EC 4.1.2.22, 4.1.2.9
   Phosphate + D-Xylulose5-phosphate => H2O + Glyceraldehyde3-phosphate + Acetylphosphate  (cytosol)
   Genes: 375175__SBML_DOTUSBML_DOT__peg_._1687

7. sedoheptulose-7-phosphate:D-glyceraldehyde-3-phosphate glyceronetransferase (rxn01333_c), EC 2.2.1.2
   Glyceraldehyde3-phosphate + Sedoheptulose7-phosphate <=> D-fructose-6-phosphate + D-Erythrose4-phosphate  (cytosol)
   Genes: 375175__SBML_DOTUSBML_DOT__peg_._503

8. 2-deoxy-D-ribose-5-phosphate acetaldehyde-lyase (D-glyceraldehyde-3-phosphate-forming) (rxn00784_c), EC 4.1.2.4
   deoxyribose-5-phosphate <=> Acetaldehyde + Glyceraldehyde3-phosphate  (cytosol)
   Genes: 375175__SBML_DOTUSBML_DOT__peg_._1510

9. ATP:2-dehydro-3-deoxy-D-gluconate 6-phosphotransferase (rxn01123_c), EC 2.7.1.178, 2.7.1.45
   ATP + 2-keto-3-deoxygluconate <=> ADP + H+ + 2-Keto-3-deoxy-6-phosphogluconate  (cytosol)
   Genes: 375175__SBML_DOTUSBML_DOT__peg_._1352

10. ATP:(R)-glycerate 2-phosphotransferase (rxn08647_c), EC 2.7.1.-, 2.7.1.165, 2.7.1.31
   ATP + Glycerate <=> ADP + H+ + 2-Phospho-D-glycerate  (cytosol)
   Genes: 375175__SBML_DOTUSBML_DOT__peg_._410

11. Deoxyribokinase (rxn01987_c), EC 2.7.1.15
   ADP + H+ + deoxyribose-5-phosphate <=> ATP + Thyminose  (cytosol)
   Genes: 375175__SBML_DOTUSBML_DOT__peg_._1389

12. beta-D-Glucose-6-phosphate:NADP+ 1-oxoreductase (rxn01975_c), EC 1.1.1.49
   NADP + beta-D-Glucose 6-phosphate <=> NADPH + H+ + 6-phospho-D-glucono-1-5-lactone  (cytosol)
   Genes: 375175__SBML_DOTUSBML_DOT__peg_._773

13. 6-Phospho-D-glucono-1,5-lactone lactonohydrolase (rxn01476_c), EC 3.1.1.31
   H2O + 6-phospho-D-glucono-1-5-lactone => H+ + 6-Phospho-D-gluconate  (cytosol)
   Genes: 375175__SBML_DOTUSBML_DOT__peg_._1938

14. 6-Phospho-D-gluconate:NADP+ 2-oxidoreductase (decarboxylating) (rxn01115_c), EC 1.1.1.351, 1.1.1.44
   NADP + 6-Phospho-D-gluconate => NADPH + CO2 + D-Ribulose5-phosphate  (cytosol)
   Genes: 375175__SBML_DOTUSBML_DOT__peg_._639